174.80 (emmamglass/PATHGENN): Glycerophospholipid metabolism
Organism: Leptospira borgpetersenii
21 reactions and 20 genes.
The model file names no subsystems; reactions are grouped by the subsystem or pathway that their identifiers have in BiGG, VMH, KEGG or MetaCyc, so a group may be only a fragment of its pathway.
Gene identifiers with a prefix, such as lbl:LBL_1850, appear to be sequence matches in KEGG and can belong to other species.

reaction | equation | compartment | EC | gene rule | PMID
Phsophatidyl-L-serine carboxy-lyase | H+ + ps_BS <-> CO2 + Phosphatidylethanolamine | cytosol | 4.1.1.65 | lbl:LBL_1850 or tth:TT_C0815 | -
S-Adenosyl-L-methionine:phosphatidylethanolamine N-methyltransferase | Phosphatidylethanolamine + S-Adenosyl-L-methionine <-> Phosphatidyl-N-methylethanolamine + S-Adenosyl-homocysteine + H+ | cytosol | 2.1.1.17 | afi:Acife_0980 | -
S-Adenosyl-L-Methionine:Phosphatidyl-N-Dimethylethanolamine N-Methyltransferase | Phosphatidyl-N-dimethylethanolamine + S-Adenosyl-L-methionine <-> Lecithin + S-Adenosyl-homocysteine + H+ | cytosol | 2.1.1.71 | afi:Acife_0980 | -
Phosphatidyl-N-Methylethanolamine N-Methyltransferase | S-Adenosyl-L-methionine + Phosphatidyl-N-methylethanolamine <-> S-Adenosyl-homocysteine + H+ + Phosphatidyl-N-dimethylethanolamine | cytosol | 2.1.1.71 | afi:Acife_0980 | -
Phosphatidylcholine phosphatidohydrolase | H2O + Lecithin <-> H+ + Choline + 1,2-diacyl-sn-glycerol 3-phosphate | cytosol | 3.1.4.4 | fsi:Flexsi_0525 | -
CTP:1,2-diacyl-sn-glycerol 3-phosphotransferase | CTP + 1,2-Diacyl-sn-glycerol <-> 1,2-diacyl-sn-glycerol 3-phosphate + H+ + CDP | cytosol | 2.7.1.174 | bsto:C0V70_02780 | -
Phosphatidylethanolamine phosphatidohydrolase | H2O + Phosphatidylethanolamine <-> H+ + Aminoethanol + 1,2-diacyl-sn-glycerol 3-phosphate | cytosol | 3.1.4.4 | fsi:Flexsi_0525 | -
CTP:phosphatidate cytidyltransferase | CTP + 1,2-diacyl-sn-glycerol 3-phosphate <-> PPi + CDP-diacylglycerol | cytosol | 2.7.7.41 | lbj:LBJ_0909 | -
Cdp-Diacylglycerol:Phosphatidylglycerol 3-Phosphatidyltransferase | CDP-diacylglycerol + Phosphatidylglycerol <-> Cardiolipin + CMP + H+ | cytosol | 2.7.8.- | lbj:LBJ_2158 | -
cardiolipin synthase | 2 Phosphatidylglycerol <-> Glycerol + Cardiolipin | cytosol | 2.7.8.- | bts:Btus_1616 | -
CDPdiacylglycerol:sn-glycerol-3-phosphate 3-phosphatidyltransferase | Glycerol-3-phosphate + CDP-diacylglycerol <-> CMP + H+ + Phosphatidylglycerophosphate | cytosol | 2.7.8.5 | lbj:LBJ_1800 | -
Phosphatidylglycerophosphate phosphohydrolase | Phosphatidylglycerophosphate + H2O <-> Phosphate + Phosphatidylglycerol | cytosol | 3.1.3.27 | mxa:MXAN_0034 | -
L-2-Lysophosphatidylethanolamine aldehydohydrolase | L-1-Lysophosphatidylethanolamine + H2O <-> Carboxylic acid + H+ + Glycerophosphoethanolamine | cytosol | 3.1.1.5 | dal:Dalk_2094 | -
1-Acyl-sn-glycero-3-phosphoethanolamine aldehydohydrolase | L-2-Lysophosphatidylethanolamine + H2O <-> Carboxylic acid + H+ + Glycerophosphoethanolamine | cytosol | 3.1.1.5 | dal:Dalk_2094 | -
2-Lysophosphatidylcholine Acylhydrolase | 2-Lysolecithin + H2O <-> Carboxylic acid + H+ + Glycerophosphocholine | cytosol | 3.1.1.5 | dal:Dalk_2094 | -
Sn-Glycero-3-Phosphocholine Glycerophosphohydrolase | Glycerophosphocholine + H2O -> Choline + H+ + Glycerol-3-phosphate | cytosol | 3.1.4.2, 3.1.4.46 | lbj:LBJ_0420 or tmr:Tmar_1404 or lbj:LBJ_2725 | -
RXN-6841 | Glycerol-3-phosphate + FAD <-> Glycerone-phosphate + FADH2 | cytosol | 1.1.5.3, 1.1.99.5 | lbj:LBJ_1380 or ncv:NCAV_0985 or lmay:DPV73_14245 | -
1.1.1.8-RXN | NAD + Glycerol-3-phosphate <-> NADH + H+ + Glycerone-phosphate | cytosol | 1.1.1.8, 1.1.1.94 | lbj:LBJ_0395 or thig:FE785_09965 or acac:EYQ97_10500 | -
Glycerol-3-Phosphate Dehydrogenase (Nad(P)+)-(Nadp) | NADP + Glycerol-3-phosphate <-> NADPH + H+ + Glycerone-phosphate | cytosol | 1.1.1.94 | lbj:LBJ_0395 or thig:FE785_09965 or acac:EYQ97_10500 | -
2-Acyl-sn-glycero-3-phosphocholine acylhydrolase | 3-Lysolecithin + H2O <-> H+ + Glycerophosphocholine + Fatty acid | cytosol | 3.1.1.5 | dal:Dalk_2094 | -
Glycerophosphodiester phosphodiesterase (Glycerophosphoethanolamine) | Glycerophosphoethanolamine + H2O -> Aminoethanol + H+ + Glycerol-3-phosphate | cytosol | 3.1.4.2, 3.1.4.46 | lbj:LBJ_0420 or tmr:Tmar_1404 or lbj:LBJ_2725 | -

Genes: lbj:LBJ_2158, lbj:LBJ_1380, ncv:NCAV_0985, lmay:DPV73_14245, afi:Acife_0980, lbj:LBJ_0395, thig:FE785_09965, acac:EYQ97_10500, bts:Btus_1616, lbl:LBL_1850, tth:TT_C0815, lbj:LBJ_0420, tmr:Tmar_1404, lbj:LBJ_2725, mxa:MXAN_0034, dal:Dalk_2094, bsto:C0V70_02780, lbj:LBJ_1800, fsi:Flexsi_0525, lbj:LBJ_0909